One subsystem of SRR22360819_bin.4 (ParkinsonLab/Chicken_microbiome), a genome-scale metabolic model of an organism or community that the file does not name: 4 reactions and 1 gene.

- H2O + L-Methionine → NH3 + MTTL + 2-Oxobutyrate in the cytosol. L-methionine methanethiol-lyase (deaminating;2-oxobutanoate-forming) (EC 4.4.1.11), encoded by k141_65401_6954_5713.
- H2O + Selenomethionine ⇌ NH3 + 2-Oxobutyrate + Methaneselenol in the cytosol. Selenomethionine methanethiol-lyase (deaminating) (EC 4.4.1.11), encoded by k141_65401_6954_5713.
- L-Methionine ⇌ MTTL + 2-Aminobut-2-enoate in the cytosol. L-methionine methanethiol-lyase (EC 4.4.1.11), encoded by k141_65401_6954_5713.
- H2O + 2-Aminobut-2-enoate → NH3 + 2-Oxobutyrate in the cytosol. 2-Aminobut-2-enoate aminohydrolase (spontaneous) (EC 4.4.1.11), encoded by k141_65401_6954_5713.

Subsystem: L-methionine degradation II